Benzoxazinoid biosynthesis in Lactobacillus ruminis (strain ATCC 27782 / RF3)
Subsystem of Path2Models BMID000000142000, a genome-scale metabolic model of Lactobacillus ruminis (strain ATCC 27782 / RF3). It holds 1 reaction and 3 genes.
The model assigns no subsystems; reactions are grouped by the KEGG pathway of their KEGG reaction, so a group may be only a fragment of its pathway. Arrows are two-way because the pipeline did not curate directions.

reaction | equation | compartment | EC | gene rule | PMID
MNXR5141_i: (1S,2R)-1-C-(indol-3-yl)glycerol 3-phosphate D-glyceraldehyde-3-phosphate-lyase | indole + D-glyceraldehyde 3-phosphate ⇌ (1S,2R)-1-C-(indol-3-yl)glycerol 3-phosphate(2-) | intracellular | 4.1.2.8, 4.2.1.20 | trpA [LRC_07960] or MetaCyc_GJVX_846_MONOMER or MetaCyc_GJVX_847_MONOMER | -

Genes: trpA, MetaCyc_GJVX_846_MONOMER, MetaCyc_GJVX_847_MONOMER